Glycerolipid metabolism in Liquorilactobacillus vini JP7.8.9
Subsystem of Lactobacillus vini JP7.8.9 (Tjmoutinho/Lactobacillus), a genome-scale metabolic model of Liquorilactobacillus vini JP7.8.9. It holds 3 reactions and 3 genes.
The model file names no subsystems; reactions are grouped by the subsystem or pathway that their identifiers have in BiGG, VMH, KEGG or MetaCyc, so a group may be only a fragment of its pathway.

reaction | equation | compartment | EC | gene rule | PMID
rxn00615_c: ATP:glycerol 3-phosphotransferase | ATP + Glycerol ⇌ ADP + H+ + Glycerol-3-phosphate | cytosol | 2.7.1.30 | 1133851_._3_._peg_._888 | -
rxn00763_c: Glycerol:NAD+ oxidoreductase | NAD + Glycerol ⇌ NADH + H+ + D-Glyceraldehyde | cytosol | 1.1.1.-, 1.1.1.1, 1.1.1.21 | 1133851_._3_._peg_._1765 | -
rxn11609_c: Digalactosyl-diacylglycerol galactohydrolase | H2O + DGDG ⇌ Galactose + MGDG | cytosol | 3.2.1.22 | 1133851_._3_._peg_._1850 | -

Genes: 1133851_._3_._peg_._888, 1133851_._3_._peg_._1765, 1133851_._3_._peg_._1850